Path2Models BMID000000142143: Reactions with no subsystem (part 1 of 3)
Organism: Chlamydia trachomatis L2/25667R
364 reactions and 152 genes.

1. 3-methyl-2-oxobutanoate:[dihydrolipoyllysine-residue (2-methylpropanoyl)transferase] lipoyllysine 2-oxidoreductase (decarboxylating, acceptor-2-methylpropanoylating), EC 1.2.4.4
   H(+) + 3-methyl-2-oxobutanoate + Enzyme N6-(lipoyl)lysine ⇌ CO(2) + [Dihydrolipoyllysine-residue (2-methylpropanoyl)transferase] S-(2-methylpropanoyl)dihydrolipoyllysine  (intracellular)
   Genes: L225667R_00353

2. (S)-3-Methyl-2-oxopentanoate:[dihydrolipoyllysine-residue (2-methylpropanoyl)transferase] lipoyllysine 2-oxidoreductase (decarboxylating, acceptor-2-methylpropanoylating), EC 1.2.4.4
   H(+) + (S)-3-methyl-2-oxovalerate + Enzyme N6-(lipoyl)lysine ⇌ CO(2) + [Dihydrolipoyllysine-residue (2-methylpropanoyl)transferase] S-(2-methylbutanoyl)dihydrolipoyllysine  (intracellular)
   Genes: L225667R_00353

3. 4-methyl-2-oxopentanoate:[dihydrolipoyllysine-residue (2-methylpropanoyl)transferase] lipoyllysine 2-oxidoreductase (decarboxylating, acceptor-2-methylpropanoylating), EC 1.2.4.4
   H(+) + 4-methyl-2-oxopentanoate + Enzyme N6-(lipoyl)lysine ⇌ CO(2) + [Dihydrolipoyllysine-residue (2-methylpropanoyl)transferase] S-(3-methylbutanoyl)dihydrolipoyllysine  (intracellular)
   Genes: L225667R_00353

4. pyruvate:NAD+ 2-oxidoreductase (CoA-acetylating), EC 1.2.1.-, 1.2.1.51, 1.2.4.1, 1.8.1.4, 2.3.1.12
   CoA + pyruvate + NAD(+) ⇌ NADH(2-) + CO(2) + acetyl-CoA(4-)  (intracellular)
   Genes: L225667R_00251 or L225667R_00252 or L225667R_00253 or L225667R_00587 or MetaCyc_GJU4_259_MONOMER or MetaCyc_GJU4_260_MONOMER or MetaCyc_GJU4_261_MONOMER

5. Acetyl-CoA:carbon-dioxide ligase (ADP-forming), EC 6.4.1.2
   acetyl-CoA(4-) + Carboxybiotin-carboxyl-carrier protein ⇌ malonyl-CoA(5-) + Holo-[carboxylase]  (intracellular)
   Genes: L225667R_00125 or L225667R_00126 or L225667R_00271 or L225667R_00299

6. biotin-carboxyl-carrier-protein:carbon-dioxide ligase (ADP-forming), EC 6.3.4.14
   ATP + bicarbonate + Holo-[carboxylase] ⇌ Carboxybiotin-carboxyl-carrier protein + ADP + phosphate  (intracellular)
   Genes: L225667R_00126 or L225667R_00125 or L225667R_00271 or L225667R_00299

7. MNXR61852_i, EC 6.4.1.2
   H(+) + ADP + phosphate + malonyl-CoA ⇌ acetyl-CoA(4-) + ATP + bicarbonate  (intracellular)
   Genes: MetaCyc_GJU4_127_MONOMER or MetaCyc_GJU4_279_MONOMER or MetaCyc_GJU4_307_MONOMER

8. MNXR6776_i, EC 4.1.1.31
   oxaloacetate + phosphate ⇌ bicarbonate + phosphoenolpyruvate  (intracellular)

9. MNXR20175_i, EC 6.3.4.14
   H(+) + a carboxylated-biotinylated [BCCP dimer] + ADP + phosphate ⇌ ATP + bicarbonate + a biotinylated [BCCP dimer]  (intracellular)
   Genes: MetaCyc_GJU4_128_MONOMER

10. MNXR22800_i
   2 a biotinylated [BCCP monomer] ⇌ a biotinylated [BCCP dimer]  (intracellular)

11. MNXR63875_i, EC 6.4.1.2
   a biotinylated [BCCP dimer] + malonyl-CoA ⇌ a carboxylated-biotinylated [BCCP dimer] + acetyl-CoA(4-)  (intracellular)
   Genes: MetaCyc_GJU4_279_MONOMER or MetaCyc_GJU4_307_MONOMER

12. MNXR61943_i, EC 2.3.1.85
   H(+) + acetyl-CoA(4-) + NADPH + malonyl-CoA ⇌ CoA + CO(2) + oleate + NADP(+)  (intracellular)
   Genes: MetaCyc_GJU4_863_MONOMER

13. 2-Oxoglutarate dehydrogenase complex, EC 1.2.1.52, 1.2.4.2, 1.8.1.4, 2.3.1.61
   CoA + 2-oxoglutarate + NAD(+) ⇌ NADH(2-) + CO(2) + succinyl-CoA(5-)  (intracellular)
   Genes: L225667R_00056 or L225667R_00057 or L225667R_00416 or L225667R_00587

14. 2-oxoglutarate:[dihydrolipoyllysine-residue succinyltransferase]-lipoyllysine 2-oxidoreductase (decarboxylating, acceptor-succinylating), EC 1.2.4.2
   2 H(+) + 2-oxoglutarate + Enzyme N6-(lipoyl)lysine ⇌ CO(2) + [Dihydrolipoyllysine-residue succinyltransferase] S-succinyldihydrolipoyllysine  (intracellular)
   Genes: L225667R_00056 or L225667R_00057 or L225667R_00416 or L225667R_00587

15. MNXR63219_i
   H(+) + a 2(R)-hydroperoxy fatty acid ⇌ CO(2) + H2O + fatty aldehyde  (intracellular)

16. pyruvate carboxy-lyase (acetaldehyde-forming), EC 4.1.1.1, 4.1.1.7, 4.1.1.72, 4.1.1.74, 4.1.1.82
   H(+) + pyruvate ⇌ CO(2) + acetaldehyde  (intracellular)
   Genes: MetaCyc_GJU4_89_MONOMER

17. MNXR63891_i, EC 4.1.2.5
   2-amino-3-hydroxybutanoic acid ⇌ glycine + acetaldehyde  (intracellular)
   Genes: MetaCyc_GJU4_458_MONOMER

18. MNXR22261_i, EC 1.4.3.19
   H(+) + 2-iminoacetate + hydrogen peroxide ⇌ glycine + dioxygen  (intracellular)

19. MNXR20389_i, EC 1.4.4.2
   glycine + a [glycine-cleavage complex H protein] N6-lipoyl-L-lysine ⇌ a [glycine-cleavage complex H protein] N6-aminomethyldihydrolipoyl-L-lysine + CO(2)  (intracellular)

20. MNXR20390_i, EC 2.1.2.10
   a [glycine-cleavage complex H protein] N6-aminomethyldihydrolipoyl-L-lysine + (6S)-5,6,7,8-tetrahydrofolate ⇌ a [glycine-cleavage complex H protein] N6-dihydrolipoyl-L-lysine + NH4(+) + (6R)-5,10-methylenetetrahydrofolate  (intracellular)

21. MNXR23378_i, EC 1.8.1.4
   H(+) + NADH(2-) + a [glycine-cleavage complex H protein] N6-lipoyl-L-lysine ⇌ a [glycine-cleavage complex H protein] N6-dihydrolipoyl-L-lysine + NAD(+)  (intracellular)
   Genes: MetaCyc_GJU4_588_MONOMER

22. MNXR22552_i, EC 1.1.1.-
   NADH(2-) + CO(2) + D-ribulose 5-phosphate(2-) ⇌ 6-phosphonatooxy-D-gluconate + NAD(+)  (intracellular)

23. MNXR61625_i
   CoA + 2-oxoglutarate + NAD(+) ⇌ NADH(2-) + CO(2) + succinyl-CoA  (intracellular)
   Genes: MetaCyc_GJU4_57_MONOMER

24. MNXR64187_i, EC 6.2.1.5
   ADP + phosphate + succinyl-CoA ⇌ CoA + succinate(2-) + ATP  (intracellular)
   Genes: MetaCyc_GJU4_874_MONOMER or MetaCyc_GJU4_875_MONOMER

25. succinate:acceptor oxidoreductase, EC 1.3.99.1
   AH2 + fumarate(2-) ⇌ succinate(2-) + an oxidized electron acceptor  (intracellular)
   Genes: L225667R_00621 or L225667R_00622 or L225667R_00623

26. MNXR57578_i, EC 4.1.99.19
   2 H(+) + 2-iminoacetate + 5'-deoxyadenosine + L-methionine zwitterion + 4-methylphenol + an oxidized electron acceptor ⇌ S-adenosyl-L-methionine + AH2 + L-tyrosine zwitterion  (intracellular)

27. MNXR62055_i, EC 1.14.-.-
   H2O + 3-demethylubiquinol-8 + an oxidized electron acceptor ⇌ 5-methoxy-2-methyl-3-octaprenylhydroquinone + AH2 + dioxygen  (intracellular)

28. MNXR36762_i, EC 2.1.1.201
   H(+) + 5-methoxy-2-methyl-3-octaprenylhydroquinone + S-adenosyl-L-homocysteine ⇌ S-adenosyl-L-methionine + 6-methoxy-2-octaprenylhydroquinone  (intracellular)
   Genes: MetaCyc_GJU4_454_MONOMER

29. MNXR36761_i, EC 1.14.13.-
   H2O + NADP(+) + 6-methoxy-2-octaprenylhydroquinone ⇌ H(+) + 2-methoxy-6-(all-trans-octaprenyl)phenol + dioxygen + NADPH  (intracellular)

30. MNXR22215_i
   2 Fe(2+) + 2 dioxygen ⇌ 2 Fe(3+) + 2 superoxide  (intracellular)

31. MNXR62621_i
   H(+) + Fe(2+) + hydrogen peroxide ⇌ Fe(3+) + H2O + hydroxyl  (intracellular)

32. MNXR62372_i
   H(+) + 8-oxo-dGTP ⇌ dGTP(3-) + hydroxyl  (intracellular)

33. MNXR62371_i
   H(+) + 8-oxo-GTP ⇌ GTP + hydroxyl  (intracellular)

34. MNXR24366_i
   H2O + dGTP(3-) + an oxidized flavodoxin ⇌ a reduced flavodoxin + GTP  (intracellular)

35. RXN-13837
   7-oxoheptanoyl-[acyl-carrier-protein]: + an oxidized flavodoxin + H2O ⇌ a pimelyl-[acp] + a reduced flavodoxin + H(+)  (intracellular)

36. MNXR37414_i, EC 2.3.1.47
   H(+) + a pimelyl-[acp] + L-alanine zwitterion ⇌ 8-amino-7-oxononanoic acid zwitterion + CO(2) + holo-[acyl-carrier protein]  (intracellular)
   Genes: MetaCyc_GJU4_826_MONOMER

37. MNXR38093_i, EC 2.3.1.191
   H(+) + UDP-2,3-bis(3-hydroxytetradecanoyl)-D-glucosamine(2-) + holo-[acyl-carrier protein] ⇌ UDP-3-O-[(3R)-3-hydroxytetradecanoyl]-D-glucosamine(1-) + an (3R)-3-hydroxymyristoyl-[acp]  (intracellular)
   Genes: MetaCyc_GJU4_257_MONOMER

38. MNXR23879_i, EC 4.2.1.59
   H2O + a trans tetradec-2-enoyl-[acp] ⇌ an (3R)-3-hydroxymyristoyl-[acp]  (intracellular)
   Genes: MetaCyc_GJU4_563_MONOMER or MetaCyc_GJU4_863_MONOMER

39. MNXR23878_i, EC 1.1.1.100
   H(+) + NADPH + a 3-oxo-myristoyl-[acp] ⇌ NADP(+) + an (3R)-3-hydroxymyristoyl-[acp]  (intracellular)
   Genes: MetaCyc_GJU4_251_MONOMER or MetaCyc_GJU4_863_MONOMER

40. MNXR38095_i, EC 2.3.1.129
   UDP-N-acetyl-alpha-D-glucosamine(2-) + an (3R)-3-hydroxymyristoyl-[acp] ⇌ UDP-3-O-[(3R)-3-hydroxytetradecanoyl]-N-acetyl-alpha-D-glucosamine + holo-[acyl-carrier protein]  (intracellular)
   Genes: MetaCyc_GJU4_562_MONOMER

41. MNXR37413_i, EC 2.3.1.41
   a 3-oxo-pimelyl-[acp] methyl ester + CO(2) + holo-[acyl-carrier protein] ⇌ a glutaryl-[acp] methyl ester + a malonyl-[acp]  (intracellular)

42. MNXR21508_i, EC 1.3.1.10
   H(+) + an enoylglutaryl-[acp] methyl ester + NADPH ⇌ a glutaryl-[acp] methyl ester + NADP(+)  (intracellular)

43. RXN-14014
   (4S)-4-hydroxy-2,3,4,5-tetrahydro-(2S)-dipicolinate + NADPH + H(+) ⇌ (S)-2,3,4,5-tetrahydrodipicolinate(2-) + NADP(+) + H2O  (intracellular)
   Genes: MetaCyc_GJU4_385_MONOMER

44. MNXR62989_i, EC 1.1.1.100
   H(+) + NADPH + 3-oxo-docosapentaenoyl-CoA ⇌ NADP(+) + 3-hydroxy-docosapentaenoyl-CoA  (intracellular)
   Genes: MetaCyc_GJU4_251_MONOMER

45. MNXR61944_i, EC 2.3.1.86
   H(+) + NADH(2-) + acetyl-CoA(4-) + NADPH + malonyl-CoA ⇌ CoA + CO(2) + acyl-CoA + NADP(+) + NAD(+)  (intracellular)
   Genes: MetaCyc_GJU4_863_MONOMER

46. Acyl-CoA hydrolase, EC 3.1.2.18, 3.1.2.19, 3.1.2.20
   H2O + acyl-CoA ⇌ H(+) + CoA + fatty acid anion  (intracellular)
   Genes: MetaCyc_GJU4_566_MONOMER

47. 2-oxo-acid carboxy-lyase (aldehyde-forming), EC 4.1.1.1
   H(+) + a 2-oxocarboxylate ⇌ CO(2) + aldehyde  (intracellular)
   Genes: MetaCyc_GJU4_89_MONOMER

48. MNXR62608_i, EC 4.1.1.32
   CO(2) + phosphoenolpyruvate + IDP ⇌ ITP(3-) + oxaloacetate  (intracellular)
   Genes: MetaCyc_GJU4_751_MONOMER

49. MNXR37177_i, EC 1.1.5.4
   a quinone + (S)-malate ⇌ a quinol + oxaloacetate  (intracellular)
   Genes: MetaCyc_GJU4_397_MONOMER

50. R09094
   H(+) + formate ⇌ CO(2) + H2  (intracellular)

51. MNXR61463_i, EC 1.2.4.4
   H(+) + 3-methyl-2-oxobutanoate + an [apo BCAA dehydrogenase E2 protein] N6-lipoyl-L-lysine ⇌ an [apo BCAA dehydrogenase E2 protein] N6-S-[2-methylpropanoyl]dihydrolipoyl-L-lysine + CO(2)  (intracellular)
   Genes: MetaCyc_GJU4_360_MONOMER

52. MNXR19382_i, EC 2.3.1.168
   isobutyryl-CoA + an [apo BCAA dehydrogenase E2 protein] N6-dihydrolipoyl-L-lysine ⇌ an [apo BCAA dehydrogenase E2 protein] N6-S-[2-methylpropanoyl]dihydrolipoyl-L-lysine + CoA  (intracellular)
   Genes: MetaCyc_GJU4_360_MONOMER

53. MNXR24112_i, EC 1.2.4.1
   H(+) + pyruvate + a [pyruvate dehydrogenase E2 protein] N6-lipoyl-L-lysine ⇌ CO(2) + a [pyruvate dehydrogenase E2 protein] N6-S-acetyldihydrolipoyl-L-lysine  (intracellular)
   Genes: MetaCyc_GJU4_259_MONOMER or MetaCyc_GJU4_260_MONOMER or MetaCyc_GJU4_261_MONOMER

54. MNXR62612_i
   Thiamine diphosphate + a [pyruvate dehydrogenase E2 protein] N6-S-acetyldihydrolipoyl-L-lysine ⇌ a [pyruvate dehydrogenase E2 protein] N6-lipoyl-L-lysine + 2-Hydroxyethyl-ThPP  (intracellular)
   Genes: MetaCyc_GJU4_259_MONOMER or MetaCyc_GJU4_260_MONOMER or MetaCyc_GJU4_261_MONOMER

55. MNXR24110_i, EC 1.8.1.4
   H(+) + NADH(2-) + a [pyruvate dehydrogenase E2 protein] N6-lipoyl-L-lysine ⇌ a [pyruvate dehydrogenase E2 protein] N6-dihydrolipoyl-L-lysine + NAD(+)  (intracellular)
   Genes: MetaCyc_GJU4_259_MONOMER or MetaCyc_GJU4_260_MONOMER or MetaCyc_GJU4_261_MONOMER or MetaCyc_GJU4_588_MONOMER

56. MNXR24111_i, EC 2.3.1.12
   CoA + a [pyruvate dehydrogenase E2 protein] N6-S-acetyldihydrolipoyl-L-lysine ⇌ a [pyruvate dehydrogenase E2 protein] N6-dihydrolipoyl-L-lysine + acetyl-CoA(4-)  (intracellular)
   Genes: MetaCyc_GJU4_259_MONOMER or MetaCyc_GJU4_260_MONOMER or MetaCyc_GJU4_261_MONOMER

57. MNXR61851_i, EC 2.3.1.9
   CoA + acetoacetyl-CoA ⇌ 2 acetyl-CoA(4-)  (intracellular)

58. MNXR19386_i, EC 2.3.1.180
   CoA + CO(2) + an acetoacetyl-[acp] ⇌ acetyl-CoA(4-) + a malonyl-[acp]  (intracellular)
   Genes: MetaCyc_GJU4_253_MONOMER or MetaCyc_GJU4_819_MONOMER

59. MNXR62388_i, EC 2.3.1.180
   a 3-oxo-glutaryl-[acp] methyl ester + CoA + CO(2) ⇌ a malonyl-[acp] + malonyl-CoA methyl ester  (intracellular)

60. MNXR62017_i, EC 2.3.1.39
   H(+) + holo-[acyl-carrier protein] + malonyl-CoA ⇌ CoA + a malonyl-[acp]  (intracellular)
   Genes: MetaCyc_GJU4_252_MONOMER or MetaCyc_GJU4_863_MONOMER

61. MNXR47463_i, EC 2.3.1.41
   CO(2) + an acetoacetyl-[acp] + holo-[acyl-carrier protein] ⇌ acetyl-[acyl-carrier protein] + a malonyl-[acp]  (intracellular)
   Genes: MetaCyc_GJU4_253_MONOMER or MetaCyc_GJU4_819_MONOMER or MetaCyc_GJU4_863_MONOMER

62. MNXR37884_i, EC 2.3.1.41
   CO(2) + a 3-oxo-myristoyl-[acp] + holo-[acyl-carrier protein] ⇌ a dodecanoyl-[acp] + a malonyl-[acp]  (intracellular)
   Genes: MetaCyc_GJU4_863_MONOMER

63. MNXR36837_i, EC 2.3.1.41
   CO(2) + a 3-oxoacyl-[acp] + holo-[acyl-carrier protein] ⇌ a 2,3,4-saturated fatty acyl-[acp] + a malonyl-[acp]  (intracellular)
   Genes: MetaCyc_GJU4_253_MONOMER or MetaCyc_GJU4_819_MONOMER or MetaCyc_GJU4_863_MONOMER

64. MNXR20331_i, EC 1.3.1.10
   H(+) + a trans-2-enoyl-[acyl-carrier protein] + NADPH ⇌ NADP(+) + a 2,3,4-saturated fatty acyl-[acp]  (intracellular)
   Genes: MetaCyc_GJU4_863_MONOMER

65. MNXR63931_i, EC 2.3.1.51
   a 1,2-diacylglycerol-3-phosphate + holo-[acyl-carrier protein] ⇌ 1-acyl-sn-glycerol 3-phosphate + a 2,3,4-saturated fatty acyl-[acp]  (intracellular)

66. acyl-ACP:sn-glycerol-3-phosphate 1-O-acyltransferase, EC 2.3.1.15
   sn-glycerol 3-phosphate(2-) + acyl-[acyl-carrier protein] ⇌ 1-acyl-sn-glycerol 3-phosphate + holo-[acyl-carrier protein]  (intracellular)
   Genes: MetaCyc_GJU4_858_MONOMER

67. acyl-ACP:1-acyl-sn-glycerol-3-phosphate 2-O-acyltransferase, EC 2.3.1.51
   a 1,2-diacylglycerol-3-phosphate + holo-[acyl-carrier protein] ⇌ 1-acyl-sn-glycerol 3-phosphate + acyl-[acyl-carrier protein]  (intracellular)
   Genes: MetaCyc_GJU4_480_MONOMER or MetaCyc_GJU4_824_MONOMER

68. RXN-13835
   acyl-[acyl-carrier protein] + a reduced flavodoxin + dioxygen ⇌ a 7-hydroxy-long-chain acyl-[acp]: + an oxidized flavodoxin + H2O  (intracellular)

69. RXN-13991
   a 7,8-dihydroxy-long-chain acyl-[acp]: + dioxygen + a reduced flavodoxin ⇌ 7-oxoheptanoyl-[acyl-carrier-protein]: + an n-alkanal + 2 H2O + an oxidized flavodoxin  (intracellular)

70. RXN-13834
   acyl-[acyl-carrier protein] + 2 a reduced flavodoxin + 3 dioxygen ⇌ a pimelyl-[acp] + an n-alkanal + 2 an oxidized flavodoxin + 3 H2O + H(+)  (intracellular)

71. MNXR21513_i, EC 3.1.1.85
   H(+) + a pimelyl-[acp] + methanol ⇌ a pimelyl-[acp] methyl ester + H2O  (intracellular)

72. MNXR21512_i, EC 1.3.1.10
   H(+) + an enoylpimelyl-[acp] methyl ester + NADPH ⇌ a pimelyl-[acp] methyl ester + NADP(+)  (intracellular)

73. MNXR5632_i, EC 1.1.1.-, 1.1.1.42
   H(+) + oxalatosuccinate(3-) + NADPH ⇌ D-threo-isocitrate(3-) + NADP(+)  (intracellular)

74. MNXR444_i, EC 4.2.1.3
   H2O + cis-aconitate(3-) ⇌ D-threo-isocitrate(3-)  (intracellular)

75. MNXR3069_i, EC 1.1.1.42
   D-threo-isocitrate(3-) + NADP(+) ⇌ CO(2) + 2-oxoglutarate + NADPH  (intracellular)

76. MNXR19607_i, EC 1.2.4.2
   2 H(+) + a [2-oxoglutarate dehydrogenase E2 protein] N6-lipoyl-L-lysine + 2-oxoglutarate ⇌ a [2-oxoglutarate dehydrogenase E2 protein] N6-S-succinyldihydrolipoyl-L-lysine + CO(2)  (intracellular)
   Genes: MetaCyc_GJU4_57_MONOMER or MetaCyc_GJU4_89_MONOMER

77. MNXR63852_i, EC 2.3.1.61
   H(+) + a [2-oxoglutarate dehydrogenase E2 protein] N6-dihydrolipoyl-L-lysine + succinyl-CoA ⇌ CoA + a [2-oxoglutarate dehydrogenase E2 protein] N6-S-succinyldihydrolipoyl-L-lysine  (intracellular)
   Genes: MetaCyc_GJU4_57_MONOMER

78. MNXR63795_i, EC 2.3.1.41
   H(+) + a decanoyl-[acp] + malonyl-CoA ⇌ CoA + CO(2) + a 3-oxo-dodecanoyl-[acp]  (intracellular)
   Genes: MetaCyc_GJU4_863_MONOMER

79. MNXR23874_i, EC 1.1.1.100
   H(+) + NADPH + a 3-oxo-dodecanoyl-[acp] ⇌ a (R)-3-hydroxydodecanoyl-[acp] + NADP(+)  (intracellular)
   Genes: MetaCyc_GJU4_251_MONOMER or MetaCyc_GJU4_863_MONOMER

80. MNXR23875_i, EC 4.2.1.59
   H2O + a trans dodec-2-enoyl-[acp] ⇌ a (R)-3-hydroxydodecanoyl-[acp]  (intracellular)

81. MNXR64079_i, EC 1.1.1.100
   H(+) + a cis,cis-delta17,29-3-oxo-C48:2-[acp] + NADPH ⇌ a cis,cis-delta17,29-3-hydroxyC48:2-[acp] + NADP(+)  (intracellular)
   Genes: MetaCyc_GJU4_251_MONOMER

82. MNXR64035_i, EC 1.1.1.100
   H(+) + a cis-delta9-3-oxo-C28:1-[acp] + NADPH ⇌ a cis-delta9-3-hydroxyC28:1-[acp] + NADP(+)  (intracellular)
   Genes: MetaCyc_GJU4_251_MONOMER

83. MNXR64021_i, EC 1.1.1.100
   H(+) + a cis-delta11-3-oxo-C30:1-[acp] + NADPH ⇌ a cis-delta11-3-hydroxyC30:1-[acp] + NADP(+)  (intracellular)
   Genes: MetaCyc_GJU4_251_MONOMER

84. MNXR64043_i, EC 1.1.1.100
   H(+) + a cis-delta21-3-oxo-C40:1-[acp] + NADPH ⇌ a cis-delta21-3-hydroxyC40:1-[acp] + NADP(+)  (intracellular)
   Genes: MetaCyc_GJU4_251_MONOMER

85. MNXR64012_i, EC 1.1.1.100
   H(+) + a cis-delta19-3-oxo-C38:1-[acp] + NADPH ⇌ a cis-delta19-3-hydroxyC38:1-[acp] + NADP(+)  (intracellular)
   Genes: MetaCyc_GJU4_251_MONOMER

86. MNXR64031_i, EC 1.1.1.100
   H(+) + a cis,cis-delta13,25-3-oxo-C44:2-[acp] + NADPH ⇌ a cis,cis-delta13,25-3-hydroxyC44:2-[acp] + NADP(+)  (intracellular)
   Genes: MetaCyc_GJU4_251_MONOMER

87. MNXR23892_i, EC 1.1.1.100
   H(+) + a 3-oxo-cis-vaccenoyl-[acp] + NADPH ⇌ a (R)-3-hydroxy-cis-vaccenoyl-[acp] + NADP(+)  (intracellular)
   Genes: MetaCyc_GJU4_251_MONOMER

88. MNXR23893_i, EC 4.2.1.59
   a (R)-3-hydroxy-cis-vaccenoyl-[acp] ⇌ a cis-vaccen-2-enoyl-[acp] + H2O  (intracellular)

89. MNXR23894_i
   H(+) + a cis-vaccen-2-enoyl-[acp] + NADPH ⇌ a cis-vaccenoyl-[acp] + NADP(+)  (intracellular)

90. MNXR37890_i, EC 3.1.2.14
   H(+) + cis-vaccenate + holo-[acyl-carrier protein] ⇌ a cis-vaccenoyl-[acp] + H2O  (intracellular)

91. MNXR20965_i, EC 1.1.1.100
   H(+) + a 3-oxo-cis-Δ7-tetradecenoyl-[acp] + NADPH ⇌ a 3R-hydroxy cis Δ7-tetradecenoyl-[acp] + NADP(+)  (intracellular)
   Genes: MetaCyc_GJU4_251_MONOMER

92. MNXR20966_i, EC 4.2.1.59
   a 3R-hydroxy cis Δ7-tetradecenoyl-[acp] ⇌ a trans-Δ3-cis-Δ7-tetradecenoyl-[acp] + H2O  (intracellular)

93. MNXR20967_i, EC 1.3.1.10
   H(+) + a trans-Δ3-cis-Δ7-tetradecenoyl-[acp] + NADPH ⇌ a cis-Δ7-tetradecenoyl-[acp] + NADP(+)  (intracellular)

94. MNXR37316_i, EC 2.3.1.41
   a 3-oxo-cis-Δ9-hexadecenoyl-[acp] + CO(2) + holo-[acyl-carrier protein] ⇌ a cis-Δ7-tetradecenoyl-[acp] + a malonyl-[acp]  (intracellular)

95. MNXR37831_i
   3 H2O + isobutyryl-CoA + 2 a malonyl-[acp] ⇌ CoA + 4 dioxygen + 8-methylnonenoate + 2 holo-[acyl-carrier protein]  (intracellular)
   Genes: MetaCyc_GJU4_863_MONOMER

96. MNXR38007_i, EC 2.3.1.51
   1-palmitoyl-sn-glycerol 3-phosphate + a palmitoyl-[acp] ⇌ dipalmitoyl phosphatidate + holo-[acyl-carrier protein]  (intracellular)

97. MNXR37931_i
   a cis-Δ3-decenoyl-[acp] + a malonyl-[acp] ⇌ a 3-oxo-cis-Δ5-dodecenoyl-[acp] + CO(2) + holo-[acyl-carrier protein]  (intracellular)
   Genes: MetaCyc_GJU4_253_MONOMER or MetaCyc_GJU4_819_MONOMER

98. MNXR24130_i, EC 1.1.1.100
   H(+) + a 3-oxo-cis-Δ5-dodecenoyl-[acp] + NADPH ⇌ a 3R-hydroxy cis Δ5-dodecenoyl-[acp] + NADP(+)  (intracellular)
   Genes: MetaCyc_GJU4_251_MONOMER

99. MNXR24131_i, EC 4.2.1.59
   a trans-Δ3-cis-Δ5-dodecenoyl-[acp] + H2O ⇌ a 3R-hydroxy cis Δ5-dodecenoyl-[acp]  (intracellular)

100. MNXR64085_i, EC 1.1.1.100
   H(+) + a cis,cis-delta11,29-3-oxo-C48:2-[acp] + NADPH ⇌ a cis,cis-delta11,29-3-hydroxy C48:2-[acp] + NADP(+)  (intracellular)
   Genes: MetaCyc_GJU4_251_MONOMER

101. MNXR64074_i, EC 1.1.1.100
   H(+) + a cis,cis-delta21,39-3-oxo-C58:2-[acp] + NADPH ⇌ a cis,cis-delta21,39-3-hydroxyC58:2-[acp] + NADP(+)  (intracellular)
   Genes: MetaCyc_GJU4_251_MONOMER

102. MNXR64040_i, EC 1.1.1.100
   H(+) + a cis,cis-delta7,19-3-oxo-C38:2-[acp] + NADPH ⇌ a cis,cis-delta7,19-3-hydroxyC38:2-[acp] + NADP(+)  (intracellular)
   Genes: MetaCyc_GJU4_251_MONOMER

103. MNXR21510_i, EC 1.1.1.100
   H(+) + a 3-oxo-pimelyl-[acp] methyl ester + NADPH ⇌ a 3R-hydroxypimelyl-[acp] methyl ester + NADP(+)  (intracellular)
   Genes: MetaCyc_GJU4_251_MONOMER

104. MNXR21511_i, EC 4.2.1.59
   a 3R-hydroxypimelyl-[acp] methyl ester ⇌ an enoylpimelyl-[acp] methyl ester + H2O  (intracellular)

105. MNXR64091_i, EC 1.1.1.100
   H(+) + a cis,cis-delta19,31-3-oxo-C50:2-[acp] + NADPH ⇌ a cis,cis-delta19,31-3-hydroxyC50:2-[acp] + NADP(+)  (intracellular)
   Genes: MetaCyc_GJU4_251_MONOMER

106. MNXR24442_i, EC 1.1.1.100
   NADPH + a 3-oxo-behenoyl-[acp] ⇌ NADP(+) + a (R)-3-hydroxybehenoyl-[acp]  (intracellular)
   Genes: MetaCyc_GJU4_251_MONOMER

107. MNXR24505_i, EC 4.2.1.-
   H2O + a trans-docos-2-enoyl-[acp] ⇌ a (R)-3-hydroxybehenoyl-[acp]  (intracellular)

108. MNXR64024_i, EC 1.1.1.100
   H(+) + a cis,cis-delta5,23-3-oxo-C42:2-[acp] + NADPH ⇌ a cis,cis-delta5,23-3-hydroxyC42:2-[acp] + NADP(+)  (intracellular)
   Genes: MetaCyc_GJU4_251_MONOMER

109. MNXR64017_i, EC 1.1.1.100
   H(+) + a cis,cis-delta15,33-3-oxo-C52:2-[acp] + NADPH ⇌ a cis,cis-delta15,33-3-hydroxy C52:2-[acp] + NADP(+)  (intracellular)
   Genes: MetaCyc_GJU4_251_MONOMER

110. MNXR23932_i, EC 1.1.1.100
   H(+) + a 3-oxo-stearoyl-[acp] + NADPH ⇌ a (R)-3-hydroxystearoyl-[acp] + NADP(+)  (intracellular)
   Genes: MetaCyc_GJU4_251_MONOMER

111. MNXR23933_i, EC 4.2.1.59
   a trans-octadec-2-enoyl-[acp] + H2O ⇌ a (R)-3-hydroxystearoyl-[acp]  (intracellular)

112. MNXR64080_i, EC 1.1.1.100
   H(+) + a cis-delta5-3-oxo-C24:1-[acp] + NADPH ⇌ a cis-delta5-3-hydroxyC24:1-[acp] + NADP(+)  (intracellular)
   Genes: MetaCyc_GJU4_251_MONOMER

113. MNXR64056_i, EC 1.1.1.100
   H(+) + a cis,cis-delta7,25-3-oxo-C44:2-[acp] + NADPH ⇌ a cis,cis-delta7,25-3-hydroxyC44:2-[acp] + NADP(+)  (intracellular)
   Genes: MetaCyc_GJU4_251_MONOMER

114. MNXR20969_i, EC 1.1.1.100
   H(+) + a 3-oxo-cis-Δ9-hexadecenoyl-[acp] + NADPH ⇌ a 3R-hydroxy cis Δ9-hexadecenoyl-[acp] + NADP(+)  (intracellular)
   Genes: MetaCyc_GJU4_251_MONOMER

115. MNXR20970_i, EC 4.2.1.59
   a 3R-hydroxy cis Δ9-hexadecenoyl-[acp] ⇌ a trans-Δ3-cis-Δ9-hexadecenoyl-[acp] + H2O  (intracellular)

116. MNXR20971_i, EC 1.3.1.10
   H(+) + a trans-Δ3-cis-Δ9-hexadecenoyl-[acp] + NADPH ⇌ NADP(+) + a palmitoleoyl-[acp]  (intracellular)

117. MNXR37888_i, EC 3.1.2.14
   H2O + a palmitoleoyl-[acp] ⇌ H(+) + holo-[acyl-carrier protein] + palmitoleate  (intracellular)

118. MNXR37315_i, EC 2.3.1.41
   a 3-oxo-cis-Δ7-tetradecenoyl-[acp] + CO(2) + holo-[acyl-carrier protein] ⇌ a cis-Δ5-dodecenoyl-[acp] + a malonyl-[acp]  (intracellular)

119. MNXR24132_i, EC 1.3.1.10
   H(+) + a trans-Δ3-cis-Δ5-dodecenoyl-[acp] + NADPH ⇌ a cis-Δ5-dodecenoyl-[acp] + NADP(+)  (intracellular)

120. MNXR64086_i, EC 1.1.1.100
   H(+) + a cis-delta17-3-oxo-C36:1-[acp] + NADPH ⇌ a cis-delta17-3-hydroxyC36:1-[acp] + NADP(+)  (intracellular)
   Genes: MetaCyc_GJU4_251_MONOMER

121. MNXR62733_i, EC 1.1.1.100
   H(+) + NADPH + 3-oxo-eicosatrienoyl-CoA ⇌ NADP(+) + 3-hydroxy-eicosatrienoyl-CoA  (intracellular)
   Genes: MetaCyc_GJU4_251_MONOMER

122. MNXR64075_i, EC 1.1.1.100
   H(+) + a cis,cis-delta11,23-3-oxo-C42:2-[acp] + NADPH ⇌ a cis,cis-delta11,23-3-hydroxyC42:2-[acp] + NADP(+)  (intracellular)
   Genes: MetaCyc_GJU4_251_MONOMER